# Biosynthesis of secondary metabolites - Gloeomargaritales cyanobacterium VI4D9 (part 1 of 2)
KEGG pathway gcy01110
Organism: Gloeomargaritales cyanobacterium VI4D9 (Prokaryotes > Bacteria > Cyanobacteriota > unclassified Gloeomargaritales)
Projected from a reference pathway through KEGG orthologs, so not all of it need apply to this organism.
Only part of this genome's gene assignments is listed here.
Class: Pathway map

Lycopene biosynthesis, geranylgeranyl-PP => lycopene (module M00097, complete in this genome)
1) Geranylgeranyl diphosphate <=> Prephytoene diphosphate. 2 Geranylgeranyl diphosphate <=> Diphosphate + Prephytoene diphosphate (R02065, EC 2.5.1.32). Catalysed by 15-cis-phytoene synthase: LQF76_12095.
2) Prephytoene diphosphate <=> 15-cis-Phytoene. Prephytoene diphosphate <=> Diphosphate + 15-cis-Phytoene (R04218, EC 2.5.1.32). Catalysed by 15-cis-phytoene synthase: LQF76_12095.
3) 15-cis-Phytoene <=> 15,9'-dicis-Phytofluene. 15-cis-Phytoene + Plastoquinone <=> 15,9'-dicis-Phytofluene + Plastoquinol (R09653, EC 1.3.5.5). Catalysed by 15-cis-phytoene desaturase: pds (LQF76_12090).
4) 15,9'-dicis-Phytofluene <=> 9,15,9'-tricis-zeta-Carotene. 15,9'-dicis-Phytofluene + Plastoquinone <=> 9,15,9'-tricis-zeta-Carotene + Plastoquinol (R09654, EC 1.3.5.5). Catalysed by 15-cis-phytoene desaturase: pds.
5) 9,15,9'-tricis-zeta-Carotene <=> 9,9'-dicis-zeta-Carotene (R09655, EC 5.2.1.12). Catalysed by zeta-carotene isomerase: LQF76_13525.
6) 9,9'-dicis-zeta-Carotene <=> 7,9,9'-tricis-Neurosporene. 9,9'-dicis-zeta-Carotene + Quinone <=> 7,9,9'-tricis-Neurosporene + Hydroquinone (R09656, EC 1.3.5.6). Catalysed by zeta-carotene desaturase: zds (LQF76_09275).
7) 7,9,9'-tricis-Neurosporene <=> 7,9,7',9'-tetracis-Lycopene. 7,9,9'-tricis-Neurosporene + Quinone <=> 7,9,7',9'-tetracis-Lycopene + Hydroquinone (R09658, EC 1.3.5.6). Catalysed by zeta-carotene desaturase: zds.
8) 7,9,7',9'-tetracis-Lycopene <=> Lycopene (R07512, EC 5.2.1.13). Catalysed by prolycopene isomerase: crtH (LQF76_08135).
9) From the product of step 2: 15-cis-Phytoene <=> all-trans-Phytofluene. Reaction R09692.
10) all-trans-Phytofluene <=> all-trans-zeta-Carotene. all-trans-Phytofluene + Acceptor <=> all-trans-zeta-Carotene + Reduced acceptor (R04787, EC 1.3.5.5). Catalysed by 15-cis-phytoene desaturase: pds.
11) all-trans-zeta-Carotene <=> all-trans-Neurosporene. all-trans-zeta-Carotene + Reduced acceptor + Oxygen <=> all-trans-Neurosporene + 2 H2O + Acceptor (R04798, EC 1.3.5.6). Catalysed by zeta-carotene desaturase: zds.
12) all-trans-Neurosporene <=> Lycopene. all-trans-Neurosporene + Reduced acceptor + Oxygen <=> Lycopene + Acceptor + 2 H2O (R04800, EC 1.3.5.6). Catalysed by zeta-carotene desaturase: zds.

Heme biosynthesis, plants and bacteria, glutamate => heme (module M00121, complete in this genome)
1) L-Glutamate <=> L-Glutamyl-tRNA(Glu). tRNA(Glu) + L-Glutamate + ATP <=> L-Glutamyl-tRNA(Glu) + Diphosphate + AMP (R05578, EC 6.1.1.17). Catalysed by glutamyl-tRNA synthetase: gltX (LQF76_08050).
2) L-Glutamyl-tRNA(Glu) <=> (S)-4-Amino-5-oxopentanoate. L-Glutamyl-tRNA(Glu) + NADPH + H+ <=> (S)-4-Amino-5-oxopentanoate + tRNA(Glu) + NADP+ (R04109, EC 1.2.1.70). Catalysed by glutamyl-tRNA reductase: LQF76_00385.
3) (S)-4-Amino-5-oxopentanoate <=> 5-Aminolevulinate. 5-Aminolevulinate <=> (S)-4-Amino-5-oxopentanoate (R02272, EC 5.4.3.8). Catalysed by glutamate-1-semialdehyde 2,1-aminomutase: hemL (LQF76_06690), LQF76_08910.
4) 5-Aminolevulinate <=> Porphobilinogen. 2 5-Aminolevulinate <=> Porphobilinogen + 2 H2O (R00036, EC 4.2.1.24). Catalysed by porphobilinogen synthase: hemB (LQF76_09250).
5) Porphobilinogen <=> Hydroxymethylbilane. 4 Porphobilinogen + H2O <=> Hydroxymethylbilane + 4 Ammonia (R00084, EC 2.5.1.61). Catalysed by hydroxymethylbilane synthase: hemC (LQF76_04215).
6) Hydroxymethylbilane <=> Uroporphyrinogen III. Hydroxymethylbilane <=> Uroporphyrinogen III + H2O (R03165, EC 4.2.1.75). Catalysed by uroporphyrinogen III methyltransferase / synthase: cobA (LQF76_05990).
7) Uroporphyrinogen III <=> Coproporphyrinogen III. Uroporphyrinogen III <=> Coproporphyrinogen III + 4 CO2 (R03197, EC 4.1.1.37). Catalysed by uroporphyrinogen decarboxylase: hemE (LQF76_07740).
8) Coproporphyrinogen III <=> Protoporphyrinogen IX. Coproporphyrinogen III + Oxygen <=> Protoporphyrinogen IX + 2 CO2 + 2 H2O (R03220, EC 1.3.3.3). Catalysed by coproporphyrinogen III oxidase: hemF (LQF76_07990). Alternatively: Coproporphyrinogen III + 2 S-Adenosyl-L-methionine <=> Protoporphyrinogen IX + 2 CO2 + 2 L-Methionine + 2 5'-Deoxyadenosine (R06895, EC 1.3.98.3). Catalysed by oxygen-independent coproporphyrinogen III oxidase: LQF76_13225.
9) Protoporphyrinogen IX => Protoporphyrin. Protoporphyrinogen IX + 3 Acceptor <=> Protoporphyrin + 3 Reduced acceptor (R12605, EC 1.3.99.-). Catalysed by protoporphyrinogen IX oxidase: hemJ (LQF76_09145).
10) Protoporphyrin <=> Heme. Protoporphyrin + Fe2+ <=> Heme + 2 H+ (R00310, EC 4.98.1.1). Catalysed by protoporphyrin/coproporphyrin ferrochelatase: hemH (LQF76_03070).

Lysine biosynthesis, DAP aminotransferase pathway, aspartate => lysine (module M00527, complete in this genome)
1) L-Aspartate <=> 4-Phospho-L-aspartate. ATP + L-Aspartate <=> ADP + 4-Phospho-L-aspartate (R00480, EC 2.7.2.4). Catalysed by aspartate kinase: LQF76_12335.
2) 4-Phospho-L-aspartate <=> L-Aspartate 4-semialdehyde. L-Aspartate 4-semialdehyde + Orthophosphate + NADP+ <=> 4-Phospho-L-aspartate + NADPH + H+ (R02291, EC 1.2.1.11). Catalysed by aspartate-semialdehyde dehydrogenase: LQF76_00820.
3) L-Aspartate 4-semialdehyde <=> (2S,4S)-4-Hydroxy-2,3,4,5-tetrahydrodipicolinate. L-Aspartate 4-semialdehyde + Pyruvate <=> (2S,4S)-4-Hydroxy-2,3,4,5-tetrahydrodipicolinate + H2O (R10147, EC 4.3.3.7). Catalysed by 4-hydroxy-tetrahydrodipicolinate synthase: dapA (LQF76_06600).
4) (2S,4S)-4-Hydroxy-2,3,4,5-tetrahydrodipicolinate <=> 2,3,4,5-Tetrahydrodipicolinate. 2,3,4,5-Tetrahydrodipicolinate + NAD+ + H2O <=> (2S,4S)-4-Hydroxy-2,3,4,5-tetrahydrodipicolinate + NADH + H+ (R04198, EC 1.17.1.8). Catalysed by 4-hydroxy-tetrahydrodipicolinate reductase: dapB (LQF76_12875). Alternatively: 2,3,4,5-Tetrahydrodipicolinate + NADP+ + H2O <=> (2S,4S)-4-Hydroxy-2,3,4,5-tetrahydrodipicolinate + NADPH + H+ (R04199, EC 1.17.1.8). Catalysed by 4-hydroxy-tetrahydrodipicolinate reductase: dapB.
5) 2,3,4,5-Tetrahydrodipicolinate <=> LL-2,6-Diaminoheptanedioate. LL-2,6-Diaminoheptanedioate + 2-Oxoglutarate <=> 2,3,4,5-Tetrahydrodipicolinate + L-Glutamate + H2O (R07613, EC 2.6.1.83). Catalysed by LL-diaminopimelate aminotransferase: LQF76_08005.
6) LL-2,6-Diaminoheptanedioate <=> meso-2,6-Diaminoheptanedioate (R02735, EC 5.1.1.7). Catalysed by diaminopimelate epimerase: dapF (LQF76_11810).
7) meso-2,6-Diaminoheptanedioate <=> L-Lysine. meso-2,6-Diaminoheptanedioate <=> L-Lysine + CO2 (R00451, EC 4.1.1.20). Catalysed by diaminopimelate decarboxylase: lysA (LQF76_04715).

Tryptophan biosynthesis, chorismate => tryptophan (module M00023, complete in this genome)
1) Chorismate <=> Anthranilate. Chorismate + Ammonia <=> Anthranilate + Pyruvate + H2O (R00985, EC 4.1.3.27). Catalysed by anthranilate synthase component I: trpE (LQF76_05945); anthranilate synthase component II: LQF76_01830. Alternatively: Chorismate + L-Glutamine <=> Anthranilate + Pyruvate + L-Glutamate (R00986, EC 4.1.3.27). Catalysed by anthranilate synthase component I: trpE; anthranilate synthase component II: LQF76_01830.
2) Anthranilate <=> N-(5-Phospho-D-ribosyl)anthranilate. N-(5-Phospho-D-ribosyl)anthranilate + Diphosphate <=> Anthranilate + 5-Phospho-alpha-D-ribose 1-diphosphate (R01073, EC 2.4.2.18). Catalysed by anthranilate phosphoribosyltransferase: trpD (LQF76_08805).
3) N-(5-Phospho-D-ribosyl)anthranilate <=> 1-(2-Carboxyphenylamino)-1-deoxy-D-ribulose 5-phosphate (R03509, EC 5.3.1.24). Catalysed by phosphoribosylanthranilate isomerase: LQF76_11970.
4) 1-(2-Carboxyphenylamino)-1-deoxy-D-ribulose 5-phosphate <=> Indoleglycerol phosphate. 1-(2-Carboxyphenylamino)-1-deoxy-D-ribulose 5-phosphate <=> Indoleglycerol phosphate + CO2 + H2O (R03508, EC 4.1.1.48). Catalysed by indole-3-glycerol phosphate synthase: trpC (LQF76_03390).
5) Indoleglycerol phosphate <=> L-Tryptophan. L-Serine + Indoleglycerol phosphate <=> L-Tryptophan + D-Glyceraldehyde 3-phosphate + H2O (R02722, EC 4.2.1.20). Catalysed by tryptophan synthase alpha chain: trpA (LQF76_03110); tryptophan synthase beta chain: trpB (LQF76_02745).

Threonine biosynthesis, aspartate => homoserine => threonine (module M00018, complete in this genome)
1) L-Aspartate <=> 4-Phospho-L-aspartate. Reaction R00480 (LQF76_12335), as in step 1 of module M00527.
2) 4-Phospho-L-aspartate <=> L-Aspartate 4-semialdehyde. Reaction R02291 (LQF76_00820), as in step 2 of module M00527.
3) L-Aspartate 4-semialdehyde <=> L-Homoserine. L-Homoserine + NAD+ <=> L-Aspartate 4-semialdehyde + NADH + H+ (R01773, EC 1.1.1.3). Catalysed by homoserine dehydrogenase: LQF76_10920. Alternatively: L-Homoserine + NADP+ <=> L-Aspartate 4-semialdehyde + NADPH + H+ (R01775, EC 1.1.1.3). Catalysed by homoserine dehydrogenase: LQF76_10920.
4) L-Homoserine <=> O-Phospho-L-homoserine. ATP + L-Homoserine <=> ADP + O-Phospho-L-homoserine (R01771, EC 2.7.1.39). Catalysed by homoserine kinase: thrB (LQF76_12465).
5) O-Phospho-L-homoserine <=> L-Threonine. O-Phospho-L-homoserine + H2O <=> L-Threonine + Orthophosphate (R01466, EC 4.2.3.1). Catalysed by threonine synthase: thrC (LQF76_11985), thrC (LQF76_13435).

Ornithine-ammonia cycle (module M00978, complete in this genome)
1) Ammonia <=> L-Glutamine. ATP + L-Glutamate + Ammonia <=> ADP + Orthophosphate + L-Glutamine (R00253, EC 6.3.1.2). Catalysed by glutamine synthetase: glnA (LQF76_01285), glnT (LQF76_11355).
2) L-Glutamine <=> Carbamoyl phosphate. 2 ATP + L-Glutamine + HCO3- + H2O <=> 2 ADP + Orthophosphate + L-Glutamate + Carbamoyl phosphate (R00575, EC 6.3.5.5). Catalysed by carbamoyl-phosphate synthase large subunit: carB (LQF76_14900); carbamoyl-phosphate synthase small subunit: carA (LQF76_13365).
3) Carbamoyl phosphate <=> L-Citrulline. Carbamoyl phosphate + L-Ornithine <=> Orthophosphate + L-Citrulline (R01398, EC 2.1.3.3). Catalysed by ornithine carbamoyltransferase: argF (LQF76_10520).
4) L-Citrulline <=> N-(L-Arginino)succinate. ATP + L-Citrulline + L-Aspartate <=> AMP + Diphosphate + N-(L-Arginino)succinate (R01954, EC 6.3.4.5). Catalysed by argininosuccinate synthase: LQF76_03320.
5) N-(L-Arginino)succinate <=> L-Arginine. N-(L-Arginino)succinate <=> Fumarate + L-Arginine (R01086, EC 4.3.2.1). Catalysed by argininosuccinate lyase: argH (LQF76_07790).
6) L-Arginine <=> CO2 + Ammonia. L-Arginine + 2 H2O <=> L-Ornithine + CO2 + 2 Ammonia (R13308, EC 3.5.3.27). Catalysed by arginine dihydrolase / ornithine cyclodeaminase: LQF76_03340.

Leucine biosynthesis, 2-oxoisovalerate => 2-oxoisocaproate (module M00432, complete in this genome)
1) 3-Methyl-2-oxobutanoic acid + Acetyl-CoA <=> alpha-Isopropylmalate. alpha-Isopropylmalate + CoA <=> Acetyl-CoA + 3-Methyl-2-oxobutanoic acid + H2O (R01213, EC 2.3.3.13). Catalysed by 2-isopropylmalate synthase: LQF76_01405, cimA (LQF76_13615).
2) alpha-Isopropylmalate <=> (2R,3S)-3-Isopropylmalate. alpha-Isopropylmalate <=> 2-Isopropylmaleate + H2O (R03968, EC 4.2.1.33). Catalysed by 3-isopropylmalate/(R)-2-methylmalate dehydratase large subunit: leuC (LQF76_10330); 3-isopropylmalate/(R)-2-methylmalate dehydratase small subunit: leuD (LQF76_00580). Then: (2R,3S)-3-Isopropylmalate <=> 2-Isopropylmaleate + H2O (R04001, EC 4.2.1.33). Catalysed by 3-isopropylmalate/(R)-2-methylmalate dehydratase large subunit: leuC; 3-isopropylmalate/(R)-2-methylmalate dehydratase small subunit: leuD.
3) (2R,3S)-3-Isopropylmalate => 4-Methyl-2-oxopentanoate. (2R,3S)-3-Isopropylmalate + NAD+ <=> (2S)-2-Isopropyl-3-oxosuccinate + NADH + H+ (R04426, EC 1.1.1.85). Catalysed by 3-isopropylmalate dehydrogenase: leuB (LQF76_03415). Then: 4-Methyl-2-oxopentanoate + CO2 <=> (2S)-2-Isopropyl-3-oxosuccinate (R01652). Non-enzymatic.

Cysteine biosynthesis, serine => cysteine (module M00021, complete in this genome)
1) L-Serine <=> O-Acetyl-L-serine. L-Serine + Acetyl-CoA <=> O-Acetyl-L-serine + CoA (R00586, EC 2.3.1.30). Catalysed by serine O-acetyltransferase: cysE (LQF76_02560).
2) O-Acetyl-L-serine + Hydrogen sulfide <=> L-Cysteine. O-Acetyl-L-serine + Hydrogen sulfide <=> L-Cysteine + Acetate (R00897, EC 2.5.1.47). Catalysed by cysteine synthase: cysK (LQF76_13500), LQF76_14890.

Histidine biosynthesis, PRPP => histidine (module M00026, partly present)
1) 5-Phospho-alpha-D-ribose 1-diphosphate <=> 1-(5-Phospho-D-ribosyl)-ATP. 1-(5-Phospho-D-ribosyl)-ATP + Diphosphate <=> ATP + 5-Phospho-alpha-D-ribose 1-diphosphate (R01071, EC 2.4.2.17). Catalysed by ATP phosphoribosyltransferase: hisG (LQF76_06720).
2) 1-(5-Phospho-D-ribosyl)-ATP <=> Phosphoribosyl-AMP. 1-(5-Phospho-D-ribosyl)-ATP + H2O <=> Phosphoribosyl-AMP + Diphosphate (R04035, EC 3.6.1.31). Catalysed by phosphoribosyl-AMP cyclohydrolase / phosphoribosyl-ATP pyrophosphohydrolase: hisIE (LQF76_00485).
3) Phosphoribosyl-AMP <=> 5-(5-Phospho-D-ribosylaminoformimino)-1-(5-phosphoribosyl)-imidazole-4-carboxamide. Phosphoribosyl-AMP + H2O <=> 5-(5-Phospho-D-ribosylaminoformimino)-1-(5-phosphoribosyl)-imidazole-4-carboxamide (R04037, EC 3.5.4.19). Catalysed by phosphoribosyl-AMP cyclohydrolase / phosphoribosyl-ATP pyrophosphohydrolase: hisIE.
4) 5-(5-Phospho-D-ribosylaminoformimino)-1-(5-phosphoribosyl)-imidazole-4-carboxamide <=> N-(5'-Phospho-D-1'-ribulosylformimino)-5-amino-1-(5''-phospho-D-ribosyl)-4-imidazolecarboxamide (R04640, EC 5.3.1.16). Catalysed by phosphoribosylformimino-5-aminoimidazole carboxamide ribotide isomerase: hisA (LQF76_08800).
5) N-(5'-Phospho-D-1'-ribulosylformimino)-5-amino-1-(5''-phospho-D-ribosyl)-4-imidazolecarboxamide <=> D-erythro-1-(Imidazol-4-yl)glycerol 3-phosphate. N-(5'-Phospho-D-1'-ribulosylformimino)-5-amino-1-(5''-phospho-D-ribosyl)-4-imidazolecarboxamide + L-Glutamine <=> D-erythro-1-(Imidazol-4-yl)glycerol 3-phosphate + 1-(5'-Phosphoribosyl)-5-amino-4-imidazolecarboxamide + L-Glutamate (R04558, EC 4.3.2.10). Catalysed by imidazole glycerol-phosphate synthase subunit HisF: hisF (LQF76_00365); imidazole glycerol-phosphate synthase subunit HisH: hisH (LQF76_01025).
6) D-erythro-1-(Imidazol-4-yl)glycerol 3-phosphate <=> 3-(Imidazol-4-yl)-2-oxopropyl phosphate. D-erythro-1-(Imidazol-4-yl)glycerol 3-phosphate <=> 3-(Imidazol-4-yl)-2-oxopropyl phosphate + H2O (R03457, EC 4.2.1.19). Catalysed by imidazoleglycerol-phosphate dehydratase: hisB (LQF76_10555).
7) 3-(Imidazol-4-yl)-2-oxopropyl phosphate <=> L-Histidinol phosphate. L-Histidinol phosphate + 2-Oxoglutarate <=> 3-(Imidazol-4-yl)-2-oxopropyl phosphate + L-Glutamate (R03243, EC 2.6.1.9). Catalysed by histidinol-phosphate aminotransferase: LQF76_09435.
8) L-Histidinol phosphate <=> L-Histidinol. Reaction R03013.
9) L-Histidinol <=> L-Histidinal. L-Histidinol + NAD+ <=> L-Histidinal + NADH + H+ (R03012, EC 1.1.1.23). Catalysed by histidinol dehydrogenase: hisD (LQF76_03475).
10) L-Histidinal <=> L-Histidine. L-Histidinal + H2O + NAD+ <=> L-Histidine + NADH + H+ (R01163, EC 1.1.1.23). Catalysed by histidinol dehydrogenase: hisD.

Valine/isoleucine biosynthesis, pyruvate => valine / 2-oxobutanoate => isoleucine (module M00019, partly present)
1) Pyruvate <=> (S)-2-Acetolactate. (S)-2-Acetolactate + CO2 <=> 2 Pyruvate (R00226, EC 2.2.1.6). Catalysed by acetolactate synthase I/II/III large subunit: ilvB (LQF76_02765), LQF76_06910; acetolactate synthase I/III small subunit: ilvN (LQF76_12230).
2) (S)-2-Acetolactate <=> 3-Hydroxy-3-methyl-2-oxobutanoic acid (R05071, EC 1.1.1.86). Catalysed by ketol-acid reductoisomerase: ilvC (LQF76_04255).
3) 3-Hydroxy-3-methyl-2-oxobutanoic acid <=> (R)-2,3-Dihydroxy-3-methylbutanoate. (R)-2,3-Dihydroxy-3-methylbutanoate + NADP+ <=> 3-Hydroxy-3-methyl-2-oxobutanoic acid + NADPH + H+ (R04440, EC 1.1.1.86). Catalysed by ketol-acid reductoisomerase: ilvC.
- Alternative to steps 2-3: (S)-2-Acetolactate => (R)-2,3-Dihydroxy-3-methylbutanoate. (R)-2,3-Dihydroxy-3-methylbutanoate + NADP+ <=> (S)-2-Acetolactate + NADPH + H+ (R04439, EC 1.1.1.86). Catalysed by ketol-acid reductoisomerase: ilvC.
4) (R)-2,3-Dihydroxy-3-methylbutanoate <=> 3-Methyl-2-oxobutanoic acid. (R)-2,3-Dihydroxy-3-methylbutanoate <=> 3-Methyl-2-oxobutanoic acid + H2O (R04441, EC 4.2.1.9). Catalysed by dihydroxy-acid dehydratase: ilvD (LQF76_07405).
5) 3-Methyl-2-oxobutanoic acid <=> L-Valine. Reaction R01214.
6) New starting compound: 2-Oxobutanoate <=> (S)-2-Aceto-2-hydroxybutanoate. Pyruvate + 2-Oxobutanoate <=> (S)-2-Aceto-2-hydroxybutanoate + CO2 (R08648, EC 2.2.1.6). Catalysed by acetolactate synthase I/II/III large subunit: ilvB, LQF76_06910; acetolactate synthase I/III small subunit: ilvN.
7) (S)-2-Aceto-2-hydroxybutanoate <=> (R)-3-Hydroxy-3-methyl-2-oxopentanoate (R05069, EC 1.1.1.86). Catalysed by ketol-acid reductoisomerase: ilvC.
8) (R)-3-Hydroxy-3-methyl-2-oxopentanoate <=> (R)-2,3-Dihydroxy-3-methylpentanoate. (R)-2,3-Dihydroxy-3-methylpentanoate + NADP+ <=> (R)-3-Hydroxy-3-methyl-2-oxopentanoate + NADPH + H+ (R05068, EC 1.1.1.86). Catalysed by ketol-acid reductoisomerase: ilvC.
9) (R)-2,3-Dihydroxy-3-methylpentanoate <=> (S)-3-Methyl-2-oxopentanoic acid. (R)-2,3-Dihydroxy-3-methylpentanoate <=> (S)-3-Methyl-2-oxopentanoic acid + H2O (R05070, EC 4.2.1.9). Catalysed by dihydroxy-acid dehydratase: ilvD.
10) (S)-3-Methyl-2-oxopentanoic acid <=> L-Isoleucine. Reaction R02199.

C5 isoprenoid biosynthesis, non-mevalonate pathway (module M00096, partly present)
1) D-Glyceraldehyde 3-phosphate + Pyruvate <=> 1-Deoxy-D-xylulose 5-phosphate. Pyruvate + D-Glyceraldehyde 3-phosphate <=> 1-Deoxy-D-xylulose 5-phosphate + CO2 (R05636, EC 2.2.1.7). Catalysed by 1-deoxy-D-xylulose-5-phosphate synthase: dxs (LQF76_14105).
2) 1-Deoxy-D-xylulose 5-phosphate <=> 2-C-Methyl-D-erythritol 4-phosphate. 2-C-Methyl-D-erythritol 4-phosphate + NADP+ <=> 1-Deoxy-D-xylulose 5-phosphate + NADPH + H+ (R05688, EC 1.1.1.267). Catalysed by 1-deoxy-D-xylulose-5-phosphate reductoisomerase: dxr (LQF76_03780).
3) 2-C-Methyl-D-erythritol 4-phosphate <=> 4-(Cytidine 5'-diphospho)-2-C-methyl-D-erythritol. 2-C-Methyl-D-erythritol 4-phosphate + CTP <=> 4-(Cytidine 5'-diphospho)-2-C-methyl-D-erythritol + Diphosphate (R05633, EC 2.7.7.60). Catalysed by 2-C-methyl-D-erythritol 4-phosphate cytidylyltransferase: ispD (LQF76_03675).
4) 4-(Cytidine 5'-diphospho)-2-C-methyl-D-erythritol <=> 2-Phospho-4-(cytidine 5'-diphospho)-2-C-methyl-D-erythritol. 4-(Cytidine 5'-diphospho)-2-C-methyl-D-erythritol + ATP <=> 2-Phospho-4-(cytidine 5'-diphospho)-2-C-methyl-D-erythritol + ADP (R05634, EC 2.7.1.148). Catalysed by 4-diphosphocytidyl-2-C-methyl-D-erythritol kinase: ispE (LQF76_06015).
5) 2-Phospho-4-(cytidine 5'-diphospho)-2-C-methyl-D-erythritol <=> 2-C-Methyl-D-erythritol 2,4-cyclodiphosphate. 2-Phospho-4-(cytidine 5'-diphospho)-2-C-methyl-D-erythritol <=> 2-C-Methyl-D-erythritol 2,4-cyclodiphosphate + CMP (R05637, EC 4.6.1.12). Catalysed by 2-C-methyl-D-erythritol 2,4-cyclodiphosphate synthase: ispF (LQF76_09205).
6) 2-C-Methyl-D-erythritol 2,4-cyclodiphosphate <=> 1-Hydroxy-2-methyl-2-butenyl 4-diphosphate. 2-C-Methyl-D-erythritol 2,4-cyclodiphosphate + 2 Reduced ferredoxin <=> 1-Hydroxy-2-methyl-2-butenyl 4-diphosphate + H2O + 2 Oxidized ferredoxin (R08689, EC 1.17.7.1). Catalysed by (E)-4-hydroxy-3-methylbut-2-enyl-diphosphate synthase: ispG (LQF76_13535). Alternatively: 1-Hydroxy-2-methyl-2-butenyl 4-diphosphate + H2O + Oxidized flavodoxin <=> 2-C-Methyl-D-erythritol 2,4-cyclodiphosphate + Reduced flavodoxin (R10859, EC 1.17.7.3). Catalysed by (E)-4-hydroxy-3-methylbut-2-enyl-diphosphate synthase: ispG.
7) 1-Hydroxy-2-methyl-2-butenyl 4-diphosphate <=> Isopentenyl diphosphate. 1-Hydroxy-2-methyl-2-butenyl 4-diphosphate + 2 Reduced ferredoxin + 2 H+ <=> Isopentenyl diphosphate + 2 Oxidized ferredoxin + H2O (R05884, EC 1.17.7.4). Catalysed by 4-hydroxy-3-methylbut-2-en-1-yl diphosphate reductase: LQF76_00560.
8) Isopentenyl diphosphate <=> Dimethylallyl diphosphate. Reaction R01123.

Shikimate pathway, phosphoenolpyruvate + erythrose-4P => chorismate (module M00022, partly present)
1) Phosphoenolpyruvate + D-Erythrose 4-phosphate <=> 2-Dehydro-3-deoxy-D-arabino-heptonate 7-phosphate. Phosphoenolpyruvate + D-Erythrose 4-phosphate + H2O <=> 2-Dehydro-3-deoxy-D-arabino-heptonate 7-phosphate + Orthophosphate (R01826, EC 2.5.1.54). Catalysed by 3-deoxy-7-phosphoheptulonate synthase: aroF (LQF76_06940).
2) 2-Dehydro-3-deoxy-D-arabino-heptonate 7-phosphate <=> 3-Dehydroquinate. 2-Dehydro-3-deoxy-D-arabino-heptonate 7-phosphate <=> 3-Dehydroquinate + Orthophosphate (R03083, EC 4.2.3.4). Catalysed by 3-dehydroquinate synthase: aroB (LQF76_09280).
3) 3-Dehydroquinate <=> 3-Dehydroshikimate. 3-Dehydroquinate <=> 3-Dehydroshikimate + H2O (R03084, EC 4.2.1.10). Catalysed by 3-dehydroquinate dehydratase II: aroQ (LQF76_02375).
4) 3-Dehydroshikimate <=> Shikimate. Reaction R02413.
5) Shikimate <=> Shikimate 3-phosphate. ATP + Shikimate <=> ADP + Shikimate 3-phosphate (R02412, EC 2.7.1.71). Catalysed by shikimate kinase: LQF76_09765.
6) Shikimate 3-phosphate <=> 5-O-(1-Carboxyvinyl)-3-phosphoshikimate. Phosphoenolpyruvate + Shikimate 3-phosphate <=> Orthophosphate + 5-O-(1-Carboxyvinyl)-3-phosphoshikimate (R03460, EC 2.5.1.19). Catalysed by 3-phosphoshikimate 1-carboxyvinyltransferase: aroA (LQF76_03930).
7) 5-O-(1-Carboxyvinyl)-3-phosphoshikimate <=> Chorismate. 5-O-(1-Carboxyvinyl)-3-phosphoshikimate <=> Chorismate + Orthophosphate (R01714, EC 4.2.3.5). Catalysed by chorismate synthase: aroC (LQF76_14855).

Ubiquinone biosynthesis, prokaryotes, chorismate (+ polyprenyl-PP) => ubiquinol (module M00117, partly present)
1) Chorismate <=> 4-Hydroxybenzoate. 4-Hydroxybenzoate + Pyruvate <=> Chorismate (R01302, EC 4.1.3.40). Catalysed by chorismate lyase: LQF76_08080.
2) 4-Hydroxybenzoate + all-trans-Polyprenyl diphosphate <=> 4-Hydroxy-3-polyprenylbenzoate. all-trans-Polyprenyl diphosphate + 4-Hydroxybenzoate <=> 4-Hydroxy-3-polyprenylbenzoate + Diphosphate (R05000, EC 2.5.1.39). Catalysed by 4-hydroxybenzoate polyprenyltransferase: LQF76_07775.
3) 4-Hydroxy-3-polyprenylbenzoate <=> 2-Polyprenylphenol. 2-Polyprenylphenol + CO2 <=> 4-Hydroxy-3-polyprenylbenzoate (R04985, EC 4.1.1.98). Catalysed by 4-hydroxy-3-polyprenylbenzoate decarboxylase: LQF76_14865; flavin prenyltransferase: LQF76_10535.
4) 2-Polyprenylphenol <=> 2-Polyprenyl-6-hydroxyphenol. Reaction R08768.
5) 2-Polyprenyl-6-hydroxyphenol <=> 2-Polyprenyl-6-methoxyphenol. 2-Polyprenyl-6-hydroxyphenol + S-Adenosyl-L-methionine <=> 2-Polyprenyl-6-methoxyphenol + S-Adenosyl-L-homocysteine (R08769, EC 2.1.1.222). Catalysed by 2-polyprenyl-6-hydroxyphenyl methylase / 3-demethylubiquinone-9 3-methyltransferase: ubiG (LQF76_07965).
6) 2-Polyprenyl-6-methoxyphenol <=> 2-Methoxy-6-all-trans-polyprenyl-1,4-benzoquinol. Reaction R12658.
7) 2-Methoxy-6-all-trans-polyprenyl-1,4-benzoquinol <=> 5-Methoxy-2-methyl-3-(all-trans-polyprenyl)benzene-1,4-diol. Reaction R09737.
8) 5-Methoxy-2-methyl-3-(all-trans-polyprenyl)benzene-1,4-diol <=> 3-Demethylubiquinol. Reaction R12067.
9) 3-Demethylubiquinol <=> Ubiquinol. S-Adenosyl-L-methionine + 3-Demethylubiquinol <=> S-Adenosyl-L-homocysteine + Ubiquinol (R12657, EC 2.1.1.64). Catalysed by 2-polyprenyl-6-hydroxyphenyl methylase / 3-demethylubiquinone-9 3-methyltransferase: ubiG.

Trehalose biosynthesis, D-glucose-1P => trehalose (module M00565, partly present)
1) D-Glucose 1-phosphate <=> ADP-glucose. ATP + D-Glucose 1-phosphate <=> Diphosphate + ADP-glucose (R00948, EC 2.7.7.27). Catalysed by glucose-1-phosphate adenylyltransferase: LQF76_14920.
2) ADP-glucose <=> Amylose. ADP-glucose + Amylose <=> ADP + Amylose (R02421, EC 2.4.1.21). Catalysed by starch synthase: glgA (LQF76_10080).
3) Amylose <=> Starch (R02110, EC 2.4.1.18). Catalysed by 1,4-alpha-glucan branching enzyme: glgB (LQF76_09585); 1,4-alpha-glucan branching enzyme: LQF76_13055.
4) Starch <=> Maltodextrin. Starch + n H2O <=> (n+1) Maltodextrin (R11261, EC 3.2.1.68). Catalysed by isoamylase: glgX (LQF76_02545).
5) Maltodextrin <=> 1-alpha-D-[(1->4)-alpha-D-Glucosyl](n-1)-alpha-D-glucopyranoside. Reaction R01824.
6) 1-alpha-D-[(1->4)-alpha-D-Glucosyl](n-1)-alpha-D-glucopyranoside <=> alpha,alpha-Trehalose. Reaction R11256.

Phenylalanine biosynthesis, chorismate => phenylpyruvate => phenylalanine (module M00024, partly present)
1) Chorismate <=> Prephenate (R01715, EC 5.4.99.5). Catalysed by chorismate mutase: aroH (LQF76_01410).
2) Prephenate <=> Phenylpyruvate. Prephenate <=> Phenylpyruvate + H2O + CO2 (R01373, EC 4.2.1.51). Catalysed by prephenate dehydratase: pheA (LQF76_07500).
3) Phenylpyruvate <=> L-Phenylalanine. L-Phenylalanine + 2-Oxoglutarate <=> Phenylpyruvate + L-Glutamate (R00694, EC 2.6.1.1, 2.6.1.9). Catalysed by aspartate aminotransferase: LQF76_05580; histidinol-phosphate aminotransferase: LQF76_09435.

C10-C20 isoprenoid biosynthesis, bacteria (module M00364, partly present)
1) Dimethylallyl diphosphate + Isopentenyl diphosphate <=> Geranyl diphosphate. Dimethylallyl diphosphate + Isopentenyl diphosphate <=> Diphosphate + Geranyl diphosphate (R01658, EC 2.5.1.1). Catalysed by geranylgeranyl diphosphate synthase, type II: LQF76_08745.
2) Geranyl diphosphate + Isopentenyl diphosphate <=> trans,trans-Farnesyl diphosphate. Geranyl diphosphate + Isopentenyl diphosphate <=> Diphosphate + trans,trans-Farnesyl diphosphate (R02003, EC 2.5.1.10). Catalysed by geranylgeranyl diphosphate synthase, type II: LQF76_08745.
3) trans,trans-Farnesyl diphosphate + Isopentenyl diphosphate <=> Geranylgeranyl diphosphate. trans,trans-Farnesyl diphosphate + Isopentenyl diphosphate <=> Diphosphate + Geranylgeranyl diphosphate (R02061, EC 2.5.1.29). Catalysed by geranylgeranyl diphosphate synthase, type II: LQF76_08745.

Pantothenate biosynthesis, valine/L-aspartate => pantothenate (module M00119, partly present)
1) L-Valine <=> 3-Methyl-2-oxobutanoic acid. Reaction R01214.
2) 3-Methyl-2-oxobutanoic acid <=> 2-Dehydropantoate. 5,10-Methylenetetrahydrofolate + 3-Methyl-2-oxobutanoic acid + H2O <=> Tetrahydrofolate + 2-Dehydropantoate (R01226, EC 2.1.2.11). Catalysed by 3-methyl-2-oxobutanoate hydroxymethyltransferase: panB (LQF76_08075).
3) 2-Dehydropantoate <=> (R)-Pantoate. Reaction R02472.
4) New starting compound: L-Aspartate <=> beta-Alanine. L-Aspartate <=> beta-Alanine + CO2 (R00489, EC 4.1.1.11). Catalysed by aspartate 1-decarboxylase: LQF76_12445.
5) (R)-Pantoate + beta-Alanine <=> Pantothenate. ATP + (R)-Pantoate + beta-Alanine <=> AMP + Diphosphate + Pantothenate (R02473, EC 6.3.2.1). Catalysed by pantoate ligase / CMP/dCMP kinase: LQF76_05145.

Zeaxanthin biosynthesis, lycopene => beta-carotene => zeaxanthin (module M01045, partly present)
1) Lycopene <=> gamma-Carotene (R05341, EC 5.5.1.19). Catalysed by lycopene cyclase CruA: LQF76_10735; lycopene cyclase CruP: LQF76_05530.
2) gamma-Carotene <=> beta-Carotene (R03824, EC 5.5.1.19). Catalysed by lycopene cyclase CruA: LQF76_10735; lycopene cyclase CruP: LQF76_05530.
3) beta-Carotene <=> beta-Cryptoxanthin. Reaction R07558.
4) beta-Cryptoxanthin <=> Zeaxanthin. Reaction R07559.

Further reactions
- trans,trans-Farnesyl diphosphate <=> Presqualene diphosphate. 2 trans,trans-Farnesyl diphosphate <=> Diphosphate + Presqualene diphosphate (R00702, EC 2.5.1.21). Catalysed by farnesyl-diphosphate farnesyltransferase: LQF76_07435.
- Presqualene diphosphate <=> Squalene. Presqualene diphosphate + NADPH + H+ <=> Diphosphate + Squalene + NADP+ (R02872, EC 2.5.1.21). Catalysed by farnesyl-diphosphate farnesyltransferase: LQF76_07435.
- 2-Methyl-6-phytylquinol <=> 2,3-Dimethyl-5-phytylquinol. 2-Methyl-6-phytylquinol + S-Adenosyl-L-methionine <=> 2,3-Dimethyl-5-phytylquinol + S-Adenosyl-L-homocysteine (R07501, EC 2.1.1.295). Catalysed by MPBQ/MSBQ methyltransferase: LQF76_10610.
- 6-Geranylgeranyl-2-methylbenzene-1,4-diol <=> 6-Geranylgeranyl-2,3-dimethylbenzene-1,4-diol. S-Adenosyl-L-methionine + 6-Geranylgeranyl-2-methylbenzene-1,4-diol <=> S-Adenosyl-L-homocysteine + 6-Geranylgeranyl-2,3-dimethylbenzene-1,4-diol (R10710, EC 2.1.1.295). Catalysed by MPBQ/MSBQ methyltransferase: LQF76_10610.
- trans-Anhydromevalonate 5-phosphate <=> Isopentenyl phosphate. trans-Anhydromevalonate 5-phosphate <=> Isopentenyl phosphate + CO2 (R12895, EC 4.1.1.126). Catalysed by flavin prenyltransferase: LQF76_10535.
- 2-Carboxy-1,4-naphthoquinone + Phytyl diphosphate <=> 2-Phytyl-1,4-naphthoquinone. Phytyl diphosphate + 2-Carboxy-1,4-naphthoquinone <=> 2-Phytyl-1,4-naphthoquinone + Diphosphate + CO2 (R12255, EC 2.5.1.130). Catalysed by 2-carboxy-1,4-naphthoquinone phytyltransferase: menA (LQF76_05055).
- 2-Phytyl-1,4-naphthoquinone <=> Demethylphylloquinol. 2-Phytyl-1,4-naphthoquinone + NADPH + H+ <=> Demethylphylloquinol + NADP+ (R11061, EC 1.6.5.12). Catalysed by demethylphylloquinone reductase: LQF76_14055.
- Demethylphylloquinol <=> Phylloquinol. Demethylphylloquinol + S-Adenosyl-L-methionine <=> Phylloquinol + S-Adenosyl-L-homocysteine (R04994, EC 2.1.1.329). Catalysed by demethylphylloquinol methyltransferase: ubiE (LQF76_00950).
- D-Ribulose 1,5-bisphosphate <=> 2-Phosphoglycolate + 3-Phospho-D-glycerate. D-Ribulose 1,5-bisphosphate + Oxygen <=> 3-Phospho-D-glycerate + 2-Phosphoglycolate (R03140, EC 4.1.1.39). Catalysed by ribulose-bisphosphate carboxylase large chain: LQF76_08980; ribulose-bisphosphate carboxylase small chain: LQF76_08970.
- 2-Phosphoglycolate <=> Glycolate. 2-Phosphoglycolate + H2O <=> Glycolate + Orthophosphate (R01334, EC 3.1.3.18). Catalysed by phosphoglycolate phosphatase: LQF76_14595.
- Glycolate + Oxygen <=> Glyoxylate + Hydrogen peroxide (R00475, EC 1.1.3.15). Catalysed by glycolate dehydrogenase FAD-linked subunit: LQF76_03175; glycolate dehydrogenase FAD-binding subunit: LQF76_06535; glycolate dehydrogenase iron-sulfur subunit: LQF76_10000.
- Glycine <=> L-Serine. 5,10-Methylenetetrahydrofolate + Glycine + H2O <=> Tetrahydrofolate + L-Serine (R00945, EC 2.1.2.1). Catalysed by glycine hydroxymethyltransferase: LQF76_08280.
- Glycine <=> Ammonia. Glycine + Tetrahydrofolate + NAD+ <=> 5,10-Methylenetetrahydrofolate + Ammonia + CO2 + NADH + H+ (R01221, EC 1.4.1.27). Catalysed by glycine cleavage system P protein (glycine dehydrogenase): gcvP (LQF76_05750); dihydrolipoyl dehydrogenase: lpdA (LQF76_03395); glycine cleavage system T protein (aminomethyltransferase): gcvT (LQF76_04550); glycine cleavage system H protein: gcvH (LQF76_04555).
- GTP <=> 2,5-Diamino-6-(5-phospho-D-ribosylamino)pyrimidin-4(3H)-one. GTP + 4 H2O <=> Formate + 2,5-Diamino-6-(5-phospho-D-ribosylamino)pyrimidin-4(3H)-one + 2 Orthophosphate (R00425, EC 3.5.4.25). Catalysed by 3,4-dihydroxy 2-butanone 4-phosphate synthase / GTP cyclohydrolase II: ribBA (LQF76_06880).
- 2,5-Diamino-6-(5-phospho-D-ribosylamino)pyrimidin-4(3H)-one <=> 5-Amino-6-(5'-phosphoribosylamino)uracil. 2,5-Diamino-6-(5-phospho-D-ribosylamino)pyrimidin-4(3H)-one + H2O <=> 5-Amino-6-(5'-phosphoribosylamino)uracil + Ammonia (R03459, EC 3.5.4.26). Catalysed by diaminohydroxyphosphoribosylaminopyrimidine deaminase / 5-amino-6-(5-phosphoribosylamino)uracil reductase: ribD (LQF76_01950).
- 5-Amino-6-(5'-phosphoribosylamino)uracil <=> 5-Amino-6-(5'-phospho-D-ribitylamino)uracil. 5-Amino-6-(5'-phospho-D-ribitylamino)uracil + NADP+ <=> 5-Amino-6-(5'-phosphoribosylamino)uracil + NADPH + H+ (R03458, EC 1.1.1.193). Catalysed by diaminohydroxyphosphoribosylaminopyrimidine deaminase / 5-amino-6-(5-phosphoribosylamino)uracil reductase: ribD.
- D-Ribulose 5-phosphate <=> L-3,4-Dihydroxybutan-2-one 4-phosphate. D-Ribulose 5-phosphate <=> L-3,4-Dihydroxybutan-2-one 4-phosphate + Formate (R07281, EC 4.1.99.12). Catalysed by 3,4-dihydroxy 2-butanone 4-phosphate synthase / GTP cyclohydrolase II: ribBA.
- 6,7-Dimethyl-8-(D-ribityl)lumazine <=> Riboflavin. 2 6,7-Dimethyl-8-(D-ribityl)lumazine <=> Riboflavin + 5-Amino-6-(1-D-ribitylamino)uracil (R00066, EC 2.5.1.9). Catalysed by riboflavin synthase: LQF76_13595.
- Riboflavin <=> FMN. ATP + Riboflavin <=> ADP + FMN (R00549, EC 2.7.1.26). Catalysed by riboflavin kinase / FMN adenylyltransferase: LQF76_09005.
- FMN <=> FAD. ATP + FMN <=> Diphosphate + FAD (R00161, EC 2.7.7.2). Catalysed by riboflavin kinase / FMN adenylyltransferase: LQF76_09005.
- D-Fructose 6-phosphate <=> D-Mannose 6-phosphate. D-Mannose 6-phosphate <=> D-Fructose 6-phosphate (R00772, EC 5.3.1.8). Catalysed by mannose-6-phosphate isomerase: LQF76_00625.
- D-Mannose 6-phosphate <=> D-Mannose 1-phosphate (R01818, EC 5.4.2.8). Catalysed by phosphomannomutase: LQF76_12155; mannose-1-phosphate guanylyltransferase / phosphomannomutase: LQF76_09725.
- D-Mannose 1-phosphate <=> GDP-mannose. GTP + D-Mannose 1-phosphate <=> Diphosphate + GDP-mannose (R00885, EC 2.7.7.13). Catalysed by mannose-1-phosphate guanylyltransferase: LQF76_04195; mannose-1-phosphate guanylyltransferase / phosphomannomutase: LQF76_09725.
- Uroporphyrinogen III <=> Precorrin 2. 2 S-Adenosyl-L-methionine + Uroporphyrinogen III <=> 2 S-Adenosyl-L-homocysteine + Precorrin 2 (R03194, EC 2.1.1.107). Catalysed by uroporphyrin-III C-methyltransferase: cobA (LQF76_13140); uroporphyrinogen III methyltransferase / synthase: cobA.
- Indoleglycerol phosphate <=> Indole. Indoleglycerol phosphate <=> Indole + D-Glyceraldehyde 3-phosphate (R02340, EC 4.2.1.20). Catalysed by tryptophan synthase alpha chain: trpA; tryptophan synthase beta chain: trpB.
- L-Methionine <=> S-Adenosyl-L-methionine. Orthophosphate + Diphosphate + S-Adenosyl-L-methionine <=> ATP + L-Methionine + H2O (R00177, EC 2.5.1.6). Catalysed by S-adenosylmethionine synthetase: metK (LQF76_12380).
- Acetyl-CoA + Oxaloacetate <=> Citrate. Citrate + CoA <=> Acetyl-CoA + H2O + Oxaloacetate (R00351, EC 2.3.3.5). Catalysed by 2-methylcitrate synthase: LQF76_12140.
- Citrate <=> cis-Aconitate. Citrate <=> cis-Aconitate + H2O (R01325, EC 4.2.1.3). Catalysed by aconitate hydratase 2 / 2-methylisocitrate dehydratase: acnB (LQF76_01825).
